Peptidoglycan biosynthesis in Longicatena caecimuris
Subsystem of 1796635.16 (emmamglass/ProbioticsAndWomensHealth), a genome-scale metabolic model of Longicatena caecimuris. It holds 8 reactions and 10 genes.
The model file names no subsystems; reactions are grouped by the subsystem or pathway that their identifiers have in BiGG, VMH, KEGG or MetaCyc, so a group may be only a fragment of its pathway.
Gene identifiers with a prefix, such as aarg:Aargi30884_01140, appear to be sequence matches in KEGG and can belong to other species.

1. Undecaprenyl-diphosphate phosphohydrolase (rxn03901_c), EC 3.6.1.27
   Bactoprenyl diphosphate + H2O => Undecaprenylphosphate + Phosphate + 2 H+  (cytosol)
   Genes: aarg:Aargi30884_01140 or nmk:CHR53_11135

2. Udpmurac(Oyl-L-Ala-D-Gamma-Glu-L-Lys-D-Ala-D-Ala):Undecaprenyl-Phosphate Phospho-N-Acetylmuramoyl-Pentapeptide-Transferase (rxn03903_c), EC 2.7.8.13
   UDPMurAc(oyl-L-Ala-D-gamma-Glu-L-Lys-D-Ala-D-Ala) + Undecaprenylphosphate <=> MurAc(oyl-L-Ala-D-gamma-Glu-L-Lys-D-Ala-D-Ala)-diphospho- undecaprenol + UMP  (cytosol)
   Genes: aarg:Aargi30884_01120

3. Udp-N-Acetylmuramoyl-L-Alanyl-Gamma-D-Glutamyl-Meso-2,6-Diaminopimeloyl-D-Alanyl-D-Alanine:Undecaprenyl-Phosphate Phospho-N-Acetylmuramoyl-Pentapeptide-Transferase (rxn03904_c), EC 2.7.8.13
   Undecaprenylphosphate + UDP-N-acetylmuramoyl-L-alanyl-D-glutamyl-6-carboxy-L-lysyl-D-alanyl- D-alanine <=> Undecaprenyl-diphospho-N-acetylmuramoyl-L-alanyl-D-glutamyl-meso-2-6-diaminopimeloyl-D-alanyl-D-alanine + UMP  (cytosol)
   Genes: aarg:Aargi30884_01120

4. Udp-N-Acetyl-D-Glucosamine:Undecaprenyl-Diphospho-N-Acetylmuramoyl-L-Alanyl-Gamma-D-Glutamyl-Meso-2,6-Diaminopimeloyl-D-Alanyl-D-Alanine 4-Beta-N-Acetylglucosaminlytransferase (rxn03408_c), EC 2.4.1.227
   Undecaprenyl-diphospho-N-acetylmuramoyl-L-alanyl-D-glutamyl-meso-2-6-diaminopimeloyl-D-alanyl-D-alanine + UDP-N-acetylglucosamine <=> Undecaprenyl-diphospho-N-acetylmuramoyl--N-acetylglucosamine-L-ala-D-glu-meso-2-6-diaminopimeloyl-D-ala-D-ala + UDP  (cytosol)
   Genes: aarg:Aargi30884_09710

5. Udp-N-Acetyl-D-Glucosamine:N-Acetyl-Alpha-D-Muramyl(Oyl-L-Ala-Gamma-D-Glu-L-Lys-D-Ala-D-Ala)-Diphosphoundecaprenol 4-Beta-N-Acetylglucosaminlytransferase (rxn03933_c), EC 2.4.1.227
   UDP-N-acetylglucosamine + MurAc(oyl-L-Ala-D-gamma-Glu-L-Lys-D-Ala-D-Ala)-diphospho- undecaprenol <=> Undecaprenyl-diphospho-N-acetylmuramoyl-(N-acetylglucosamine)-L-alanyl-gamma-D-glutamyl-L-lysyl-D-alanyl-D-alanine + UDP  (cytosol)
   Genes: aarg:Aargi30884_09710

6. Udp-N-Acetylmuramoyl-L-Alanyl-D-Glutamyl-L-Lysine:Alanyl-D-Alanine Ligase (Adp-Forming) (rxn03140_c), EC 6.3.2.10
   UDP-N-acetylmuramoyl-L-alanyl-D-glutamyl-L-lysine + ATP + Ala-Ala <=> UDP-N-acetylmuramoyl-L-alanyl-D-glutamyl-L-lysyl-D-alanyl-D-alanine + ADP + Phosphate + H+  (cytosol)
   Genes: aarg:Aargi30884_25890 or hmo:HM1_1592 or halk:CUU95_12670 or fro:AALO17_24890 or slac:SKTS_14590 or ciu:G4D55_13025

7. UDP-N-acetylmuramoyl-L-alanyl-D-glutamate:L-lysine ligase (rxn02010_c), EC 6.3.2.7
   ATP + L-Lysine + UDP-N-acetylmuramoyl-L-alanyl-D-glutamate => UDP-N-acetylmuramoyl-L-alanyl-gamma-D-glutamyl-L-lysine + ADP + Phosphate + H+  (cytosol)

8. UDP-N-acetylmuramoyl-L-alanyl-D-glutamyl-L-lysine:alanyl-D-alanine (rxn03141_c), EC 6.3.2.10
   ATP + Ala-Ala + UDP-N-acetylmuramoyl-L-alanyl-gamma-D-glutamyl-L-lysine => UDPMurAc(oyl-L-Ala-D-gamma-Glu-L-Lys-D-Ala-D-Ala) + ADP + Phosphate + H+  (cytosol)